One subsystem of AGORA 1.03 Coprococcus eutactus ATCC 27759, a genome-scale metabolic model of Coprococcus eutactus ATCC 27759: 4 reactions and 4 genes.

1. Coproporphyrinogen Oxidase (O2 Required), EC 1.3.3.3
   Coproporphyrinogen III + 2 H+ + O2 -> 2 CO2 + 2 H2O + Protoporphyrinogen IX  (cytosol)
   Genes: 411474.6.peg.123

2. glutamate-1-semialdehyde aminotransferase, EC 5.4.3.8
   L-Glutamate 1-semialdehyde <-> 5-Amino-4-oxopentanoate  (cytosol)
   Genes: 411474.6.peg.1467

3. Porphobilinogen Synthase, EC 4.2.1.24
   2 5-Amino-4-oxopentanoate -> 2 H2O + H+ + Porphobilinogen  (cytosol)
   Genes: 411474.6.peg.1468

4. Hydroxymethylbilane Synthase, EC 2.5.1.61, 4.3.1.8
   H2O + 4 Porphobilinogen -> Hydroxymethylbilane + 4 Ammonium  (cytosol)
   Genes: 411474.6.peg.1470

Subsystem: Heme synthesis